KBase model GCF_000008465.1: Lipopolysaccharide Biosynthesis / Recycling
Organism: Idiomarina loihiensis L2TR
10 reactions.
The model file names no subsystems; reactions are grouped by the subsystem or pathway that their identifiers have in BiGG, VMH, KEGG or MetaCyc, so a group may be only a fragment of its pathway.

1. LPS heptose kinase I (LPS core synthesis)
   ATP + heptosyl-heptosyl-kdo2-lipidA => ADP + 4 H+ + phospho-heptosyl-heptosyl-kdo2-lipidA  (cytosol)

2. heptosyltransferase III (LPS core synthesis)
   ADP-L-glycero-D-manno-heptose + phospho-heptosyl-heptosyl-kdo2-lipidA => ADP + heptosyl-phospho-heptosyl-heptosyl-kdo2-lipidA  (cytosol)

3. LPS heptose kinase II (LPS core synthesis)
   ATP + heptosyl-phospho-heptosyl-heptosyl-kdo2-lipidA => ADP + H+ + phospho-heptosyl-phospho-heptosyl-heptosyl-kdo2-lipidA  (cytosol)

4. 3-deoxy-D-manno-octulosonic acid transferase III (LPS core biosynthesis)
   CMP-KDO + phospho-heptosyl-phospho-heptosyl-heptosyl-kdo2-lipidA => CMP + H+ + kdo-phospho-heptosyl-phospho-heptosyl-heptosyl-kdo2-lipidA  (cytosol)

5. rhamnosyltransferase I (LPS core biosynthesis)
   4 H+ + dTDP-rhamnose + kdo-phospho-heptosyl-phospho-heptosyl-heptosyl-kdo2-lipidA => dTDP + inner core oligosaccharide lipid A  (cytosol)

6. glucosyltransferase I (LPS core synthesis)
   UDP-glucose + inner core oligosaccharide lipid A => UDP + 4 H+ + glucosyl-inner core oligosaccharide lipid A  (cytosol)

7. galactosyltransferase I (LPS core synthesis)
   UDP-glucose + glucosyl-inner core oligosaccharide lipid A => UDP + galactosyl-glucosyl-inner core oligosaccharide lipid A  (cytosol)

8. glucosyltransferase II (LPS core synthesis)
   UDP-glucose + galactosyl-glucosyl-inner core oligosaccharide lipid A => UDP + glucosyl-galactosyl-glucosyl-inner core oligosaccharide lipid A  (cytosol)

9. glucosyltransferase III (LPS core synthesis)
   UDP-glucose + glucosyl-galactosyl-glucosyl-inner core oligosaccharide lipid A => UDP + glucosyl-glucosyl-galactosyl-glucosyl-inner core oligosaccharide lipid A  (cytosol)

10. heptosyltransferase IV (LPS core synthesis)
   ADP-L-glycero-D-manno-heptose + glucosyl-glucosyl-galactosyl-glucosyl-inner core oligosaccharide lipid A => ADP + core oligosaccharide lipid A  (cytosol)